Alanine and Aspartate Metabolism in an organism or community that the file does not name
Subsystem of CS_bin_22_pep (JianfengLiu1/Biohydrogen_GEMs_iMeta), a genome-scale metabolic model of an organism or community that the file does not name. It holds 4 reactions and 3 genes.
The model file names no subsystems; reactions are grouped by the subsystem or pathway that their identifiers have in BiGG, VMH, KEGG or MetaCyc, so a group may be only a fragment of its pathway.

reaction | equation | compartment | EC | gene rule | PMID
ALAR: Alanine racemase | L-Alanine <-> D-Alanine | cytosol | 5.1.1.1 | CS_bin_22_GM001050 | -
ALATA_L: L-alanine transaminase | 2-Oxoglutarate + L-Alanine <-> L-Glutamate + Pyruvate | cytosol | 2.6.1.2 | CS_bin_22_GM000927 | -
ASPTA: Aspartate transaminase | 2-Oxoglutarate + L-Aspartate <-> L-Glutamate + Oxaloacetate | cytosol | 2.6.1.1 | CS_bin_22_GM000927 | -
ASNS1: Asparagine synthase (glutamine-hydrolysing) | L-Aspartate + ATP + L-Glutamine + H2O -> AMP + L-Asparagine + L-Glutamate + H+ + Diphosphate | cytosol | 6.3.5.4 | CS_bin_22_GM000792 | -

Genes: CS_bin_22_GM001050, CS_bin_22_GM000927, CS_bin_22_GM000792